One subsystem of AGORA2 Helicobacter pylori CCHI 33, a genome-scale metabolic model of Helicobacter pylori CCHI 33, version 2.01: 9 reactions and 7 genes.
Reactions are grouped by the subsystem they have in other AGORA2 strains.

- Acetyl-CoA + Butanoyl-CoA ⇌ 3-Oxohexanoyl-CoA + CoA in the cytoplasm. acetyl-CoA C-acyltransferase (butanoyl-CoA) (r) (EC 2.3.1.16), encoded by A608_RS06605 or A608_RS06605 or WP_001006835.1.
- Acetyl-CoA + Hexanoyl-CoA (n-C6:0CoA) ⇌ 3-Oxooctanoyl-CoA + CoA in the cytoplasm. acetyl-CoA C-acyltransferase (hexanoyl-CoA) (r) (EC 2.3.1.16), encoded by A608_RS06605.
- Acetyl-CoA + Octanoyl-CoA (n-C8:0CoA) ⇌ 3-Oxodecanoyl-CoA + CoA in the cytoplasm. acetyl-CoA C-acyltransferase (octanoyl-CoA) (r) (EC 2.3.1.16), encoded by A608_RS06605.
- Acetyl-CoA + Decanoyl-CoA (n-C10:0CoA) ⇌ 3-Oxododecanoyl-CoA + CoA in the cytoplasm. acetyl-CoA C-acyltransferase (decanoyl-CoA) (r) (EC 2.3.1.16), encoded by A608_RS06605.
- Acetyl-CoA + Dodecanoyl-CoA (n-C12:0CoA) ⇌ 3-Oxotetradecanoyl-CoA + CoA in the cytoplasm. acetyl-CoA C-acyltransferase (dodecanoyl-CoA) (r) (EC 2.3.1.16), encoded by A608_RS06605.
- Acetyl-CoA + Tetradecanoyl-CoA (n-C14:0CoA) ⇌ 3-oxopalmitoyl-CoA(4-) + CoA in the cytoplasm. acetyl-CoA C-acyltransferase (tetradecanoyl-CoA) (r) (EC 2.3.1.16), encoded by A608_RS06605.
- H2O + O-Acylcarnitine ⇌ R total + L-Carnitine + H+ in the cytoplasm. O-Acylcarnitine acylhydrolase, encoded by WP_001920770.1.
- acyl carrier protein + Acetyl-CoA ⇌ Acetyl-ACP + CoA in the cytoplasm. Acetyl Coenzyme A Acp Transacylase (EC 2.3.1.38), encoded by A608_RS03755 and A608_RS05920.
- O2 + Palmitoyl-CoA (n-C16:0CoA) + All-trans-Retinol → Retinyl Palmitate + CoA + H2O in the cytoplasm. Palmitoyl-CoA:retinol O-acyltransferase, encoded by A608_RS07650 or WP_001920902.1.

Subsystem: Fatty acid oxidation